AUG25_reduced_model_CF_WT_P4_Bio142 (LewisLabUCSD/iCHO3K): BUTANOATE METABOLISM
Organism: an organism or community that the file does not name
5 reactions and 10 genes.

1. Butanoyl-CoA:oxygen 2-oxidoreductase (ACOAD1fm), EC 1.3.3.6, 1.3.8.1, 1.3.8.7
   FAD + butanoyl-coa => FADH2 + crotonoyl-coa  (mitochondrion)
   Genes: Acads or Acadm or Acadsb or Acad11 or Acad9

2. 3-hydroxybutyryl-CoA dehydratase, mitochondrial (3HBCDm), EC 4.2.1.55
   h2o + crotonoyl-coa <=> (r)-3-hydroxybutanoyl-coa(4-)  (mitochondrion)
   Genes: Echdc2

3. (R)-3-Hydroxybutanoate:NAD+ oxidoreductase (BDHm), EC 1.1.1.30
   NAD+ + (r)-3-hydroxybutanoate <=> H+ + NADH + acetoacetate  (mitochondrion)
   Genes: Bdh1 or Bdh1

4. 2-Hydroxyglutarate:(acceptor) 2-oxidoreductase (HGDm), EC 1.1.99.2
   FAD + 2-hydroxyglutarate => 2-oxoglutarate + FADH2  (mitochondrion)
   Genes: L2hgdh or D2hgdh

5. HMR_0719
   H+ + NADH + 2-oxoglutarate => NAD+ + 2-hydroxyglutarate  (cytosol)
   Genes: Phgdh